A KEGG organism pathway
Organism: Clostridium cf. saccharolyticum K10 (Prokaryotes > Bacteria > Clostridia > Lacrimispora)
Projected from a reference pathway through KEGG orthologs, so not all of it need apply to this organism.

Reaction sequence 1
Step 1: L-Glutamine => Carbamoyl phosphate. 2 ATP + L-Glutamine + HCO3- + H2O <=> 2 ADP + Orthophosphate + L-Glutamate + Carbamoyl phosphate (R00575, EC 6.3.5.5). Catalysed by carbamoyl-phosphate synthase large subunit: CLS_08740, CLS_18980; carbamoyl-phosphate synthase small subunit: CLS_18970.
Step 2: Carbamoyl phosphate => N-Carbamoyl-L-aspartate. Carbamoyl phosphate + L-Aspartate <=> Orthophosphate + N-Carbamoyl-L-aspartate (R01397, EC 2.1.3.2). Catalysed by aspartate carbamoyltransferase catalytic subunit: CLS_28370; aspartate carbamoyltransferase regulatory subunit: CLS_28380.
Step 3: N-Carbamoyl-L-aspartate => (S)-Dihydroorotate. (S)-Dihydroorotate + H2O <=> N-Carbamoyl-L-aspartate (R01993, EC 3.5.2.3). Catalysed by dihydroorotase: CLS_00510, CLS_11110.
Step 4: (S)-Dihydroorotate => Orotate. (S)-Dihydroorotate + NAD+ <=> Orotate + H+ + NADH (R01869, EC 1.3.1.14). Catalysed by dihydroorotate dehydrogenase electron transfer subunit: CLS_19380; dihydroorotate dehydrogenase (NAD+) catalytic subunit: CLS_19390.
Step 5: Orotate + 5-Phospho-alpha-D-ribose 1-diphosphate => Orotidine 5'-phosphate. Orotidine 5'-phosphate + Diphosphate <=> Orotate + 5-Phospho-alpha-D-ribose 1-diphosphate (R01870, EC 2.4.2.10). Catalysed by orotate phosphoribosyltransferase: CLS_19400.
Step 6: Orotidine 5'-phosphate => UMP. Orotidine 5'-phosphate <=> UMP + CO2 (R00965, EC 4.1.1.23). Catalysed by orotidine-5'-phosphate decarboxylase: CLS_19360.

Reaction sequence 2
Step 1: Pantothenate => D-4'-Phosphopantothenate. ATP + Pantothenate <=> ADP + D-4'-Phosphopantothenate (R03018, EC 2.7.1.33). Catalysed by type III pantothenate kinase: CLS_24520.
Step 2: D-4'-Phosphopantothenate => (R)-4'-Phosphopantothenoyl-L-cysteine. CTP + D-4'-Phosphopantothenate + L-Cysteine <=> CMP + Diphosphate + (R)-4'-Phosphopantothenoyl-L-cysteine (R04231, EC 6.3.2.5). Catalysed by phosphopantothenoylcysteine decarboxylase / phosphopantothenate---cysteine ligase: CLS_32480.
Step 3: (R)-4'-Phosphopantothenoyl-L-cysteine => Pantetheine 4'-phosphate. (R)-4'-Phosphopantothenoyl-L-cysteine <=> Pantetheine 4'-phosphate + CO2 (R03269, EC 4.1.1.36). Catalysed by phosphopantothenoylcysteine decarboxylase / phosphopantothenate---cysteine ligase: CLS_32480.
Step 4: Pantetheine 4'-phosphate => Dephospho-CoA. ATP + Pantetheine 4'-phosphate <=> Diphosphate + Dephospho-CoA (R03035, EC 2.7.7.3). Catalysed by pantetheine-phosphate adenylyltransferase: CLS_25380.
Step 5: Dephospho-CoA => CoA. ATP + Dephospho-CoA <=> ADP + CoA (R00130, EC 2.7.1.24). Catalysed by dephospho-CoA kinase: CLS_27830.

Reaction sequence 3 (genes listed for only part of it)
Step 1: Uroporphyrinogen III => Precorrin 2. 2 S-Adenosyl-L-methionine + Uroporphyrinogen III <=> 2 S-Adenosyl-L-homocysteine + Precorrin 2 (R03194, EC 2.1.1.107). Catalysed by uroporphyrinogen III methyltransferase / synthase: CLS_24110.
Step 2: Precorrin 2 => Sirohydrochlorin. Reaction R03947. No gene is listed for this step.
Step 3: Sirohydrochlorin => Cobalt-sirohydrochlorin. Sirohydrochlorin + Cobalt ion <=> Cobalt-sirohydrochlorin + 2 H+ (R05807, EC 4.99.1.3). Catalysed by sirohydrochlorin cobaltochelatase: CLS_16520.
Step 4: Cobalt-sirohydrochlorin => Cobalt-factor III. Cobalt-sirohydrochlorin + S-Adenosyl-L-methionine <=> Cobalt-factor III + S-Adenosyl-L-homocysteine (R05808, EC 2.1.1.151). Catalysed by precorrin-2/cobalt-factor-2 C20-methyltransferase: CLS_23870.
Step 5: Cobalt-factor III => Cobalt-precorrin 4. S-Adenosyl-L-methionine + Cobalt-factor III + Reduced acceptor <=> S-Adenosyl-L-homocysteine + Cobalt-precorrin 4 + Acceptor (R11580, EC 2.1.1.272). Catalysed by precorrin-3B C17-methyltransferase / cobalt-factor III methyltransferase: CLS_23900.
Step 6: Cobalt-precorrin 4 => Cobalt-precorrin 5A. Cobalt-precorrin 4 + S-Adenosyl-L-methionine <=> Cobalt-precorrin 5A + S-Adenosyl-L-homocysteine (R05810, EC 2.1.1.271). Catalysed by precorrin-4/cobalt-precorrin-4 C11-methyltransferase: CLS_23880.
Step 7: Cobalt-precorrin 5A => Cobalt-precorrin 5B. Cobalt-precorrin 5A + H2O <=> Cobalt-precorrin 5B + Acetaldehyde (R07772, EC 3.7.1.12). Catalysed by cobalt-precorrin 5A hydrolase: CLS_23890.
Step 8: Cobalt-precorrin 5B => Cobalt-precorrin 6. Reaction R07773. No gene is listed for this step.
Step 9: Cobalt-precorrin 6 => Cobalt-dihydro-precorrin 6. Reaction R05812. No gene is listed for this step.
Step 10: Cobalt-dihydro-precorrin 6 => Cobalt-precorrin 7. Cobalt-dihydro-precorrin 6 + S-Adenosyl-L-methionine <=> Cobalt-precorrin 7 + S-Adenosyl-L-homocysteine + CO2 (R07774, EC 2.1.1.196). Catalysed by cobalt-precorrin-6B (C15)-methyltransferase: CLS_23920.
Step 11: Cobalt-precorrin 7 => Cobalt-precorrin 8. Reaction R07775. No gene is listed for this step.
Step 12: Cobalt-precorrin 8 <=> Cobyrinate (R05814, EC 5.4.99.60). Catalysed by precorrin-8X/cobalt-precorrin-8 methylmutase: CLS_24020.
Step 13: Cobyrinate => Cob(II)yrinate a,c diamide. Cobyrinate + 2 L-Glutamine + 2 ATP + 2 H2O <=> Cob(II)yrinate a,c diamide + 2 L-Glutamate + 2 ADP + 2 Orthophosphate (R05815, EC 6.3.5.11). Catalysed by cobyrinic acid a,c-diamide synthase: CLS_23930.

Reaction sequence 4 (genes listed for only part of it)
Step 1: Cob(II)yrinate a,c diamide => Adenosyl cobyrinate a,c diamide. 2 ATP + 2 Cob(II)yrinate a,c diamide + [Reduced NADPH---hemoprotein reductase] <=> 2 Triphosphate + 2 Adenosyl cobyrinate a,c diamide + [Oxidized NADPH---hemoprotein reductase] (R12184, EC 2.5.1.17). Catalysed by cob(I)alamin adenosyltransferase: CLS_20680, CLS_37940.
Step 2: Adenosyl cobyrinate a,c diamide => Adenosyl cobyrinate hexaamide. Adenosyl cobyrinate a,c diamide + 4 L-Glutamine + 4 ATP + 4 H2O <=> Adenosyl cobyrinate hexaamide + 4 L-Glutamate + 4 Orthophosphate + 4 ADP (R05225, EC 6.3.5.10). Catalysed by adenosylcobyric acid synthase: CLS_24010.
Step 3: Adenosyl cobyrinate hexaamide => Adenosyl cobinamide. ATP + Adenosyl cobyrinate hexaamide + (R)-1-Aminopropan-2-ol <=> ADP + Orthophosphate + Adenosyl cobinamide (R07302, EC 6.3.1.10). Catalysed by adenosylcobinamide-phosphate synthase: CLS_23980.
Step 4: Adenosyl cobinamide => Adenosyl cobinamide phosphate. Adenosyl cobinamide + ATP <=> Adenosyl cobinamide phosphate + ADP (R05221, EC 2.7.1.156). Catalysed by adenosylcobinamide kinase / adenosylcobinamide-phosphate guanylyltransferase: CLS_23950. Alternatively: Adenosyl cobinamide + GTP <=> Adenosyl cobinamide phosphate + GDP (R06558, EC 2.7.1.156). Catalysed by adenosylcobinamide kinase / adenosylcobinamide-phosphate guanylyltransferase: CLS_23950.
- Alternative to steps 3-4: Adenosyl cobyrinate hexaamide => Adenosyl cobinamide phosphate. Adenosyl cobyrinate hexaamide + D-1-Aminopropan-2-ol O-phosphate + ATP <=> Adenosyl cobinamide phosphate + ADP + Orthophosphate (R06529, EC 6.3.1.10). Catalysed by adenosylcobinamide-phosphate synthase: CLS_23980.
Step 5: Adenosyl cobinamide phosphate => Adenosine-GDP-cobinamide. Adenosyl cobinamide phosphate + GTP <=> Adenosine-GDP-cobinamide + Diphosphate (R05222, EC 2.7.7.62). Catalysed by adenosylcobinamide kinase / adenosylcobinamide-phosphate guanylyltransferase: CLS_23950.
Step 6: New starting compound: Dimethylbenzimidazole => N1-(5-Phospho-alpha-D-ribosyl)-5,6-dimethylbenzimidazole. Reaction R04148. No gene is listed for this step.
Step 7: N1-(5-Phospho-alpha-D-ribosyl)-5,6-dimethylbenzimidazole => alpha-Ribazole. Reaction R04594. No gene is listed for this step.
Step 8: Adenosine-GDP-cobinamide + alpha-Ribazole => Cobamide coenzyme. Cobamide coenzyme + GMP <=> Adenosine-GDP-cobinamide + alpha-Ribazole (R05223, EC 2.7.8.26). Catalysed by adenosylcobinamide-GDP ribazoletransferase: CLS_23960.

Reaction sequence 5 (genes listed for only part of it)
Step 1: Malonyl-[acyl-carrier protein] => Malonyl-[acp] methyl ester. Reaction R09543. No gene is listed for this step.
Step 2: Malonyl-[acp] methyl ester => 3-Ketoglutaryl-[acp] methyl ester. Malonyl-[acp] methyl ester + Malonyl-[acyl-carrier protein] <=> 3-Ketoglutaryl-[acp] methyl ester + CO2 + Acyl-carrier protein (R10115, EC 2.3.1.179). Catalysed by 3-oxoacyl-[acyl-carrier-protein] synthase II: CLS_01810.
Step 3: 3-Ketoglutaryl-[acp] methyl ester => 3-Hydroxyglutaryl-[acp] methyl ester. 3-Ketoglutaryl-[acp] methyl ester + NADPH + H+ <=> 3-Hydroxyglutaryl-[acp] methyl ester + NADP+ (R10116, EC 1.1.1.100). Catalysed by 3-oxoacyl-[acyl-carrier protein] reductase: CLS_01800, CLS_09740, CLS_36860.
Step 4: 3-Hydroxyglutaryl-[acp] methyl ester => Enoylglutaryl-[acp] methyl ester. 3-Hydroxyglutaryl-[acp] methyl ester <=> Enoylglutaryl-[acp] methyl ester + H2O (R10117, EC 4.2.1.59). Catalysed by 3-hydroxyacyl-[acyl-carrier-protein] dehydratase: CLS_01830.
Step 5: Enoylglutaryl-[acp] methyl ester => Glutaryl-[acp] methyl ester. Reaction R10118. No gene is listed for this step.
Step 6: Glutaryl-[acp] methyl ester => 3-Ketopimeloyl-[acp] methyl ester. Glutaryl-[acp] methyl ester + Malonyl-[acyl-carrier protein] <=> 3-Ketopimeloyl-[acp] methyl ester + CO2 + Acyl-carrier protein (R10119, EC 2.3.1.179). Catalysed by 3-oxoacyl-[acyl-carrier-protein] synthase II: CLS_01810.
Step 7: 3-Ketopimeloyl-[acp] methyl ester => 3-Hydroxypimeloyl-[acp] methyl ester. 3-Ketopimeloyl-[acp] methyl ester + NADPH + H+ <=> 3-Hydroxypimeloyl-[acp] methyl ester + NADP+ (R10120, EC 1.1.1.100). Catalysed by 3-oxoacyl-[acyl-carrier protein] reductase: CLS_01800, CLS_09740, CLS_36860.
Step 8: 3-Hydroxypimeloyl-[acp] methyl ester => Enoylpimeloyl-[acp] methyl ester. 3-Hydroxypimeloyl-[acp] methyl ester <=> Enoylpimeloyl-[acp] methyl ester + H2O (R10121, EC 4.2.1.59). Catalysed by 3-hydroxyacyl-[acyl-carrier-protein] dehydratase: CLS_01830.
Step 9: Enoylpimeloyl-[acp] methyl ester => Pimeloyl-[acyl-carrier protein] methyl ester. Reaction R10122. No gene is listed for this step.
Step 10: Pimeloyl-[acyl-carrier protein] methyl ester => Pimeloyl-[acyl-carrier protein]. Reaction R09725. No gene is listed for this step.

Reaction sequence 6 (genes listed for only part of it)
Step 1: Uroporphyrinogen III => Precorrin 2. Reaction R03194 (CLS_24110), as in step 1 of reaction sequence 3.
Step 2: Precorrin 2 => Precorrin 3A. S-Adenosyl-L-methionine + Precorrin 2 <=> S-Adenosyl-L-homocysteine + Precorrin 3A + H+ (R03948, EC 2.1.1.130). Catalysed by precorrin-2/cobalt-factor-2 C20-methyltransferase: CLS_23870.
Step 3: Precorrin 3A => Precorrin 3B. Reaction R05217. No gene is listed for this step.
Step 4: Precorrin 3B => Precorrin 4. S-Adenosyl-L-methionine + Precorrin 3B <=> S-Adenosyl-L-homocysteine + Precorrin 4 (R05180, EC 2.1.1.131). Catalysed by precorrin-3B C17-methyltransferase / cobalt-factor III methyltransferase: CLS_23900.
Step 5: Precorrin 4 => Precorrin 5. S-Adenosyl-L-methionine + Precorrin 4 <=> S-Adenosyl-L-homocysteine + Precorrin 5 (R05181, EC 2.1.1.133). Catalysed by precorrin-4/cobalt-precorrin-4 C11-methyltransferase: CLS_23880.
Step 6: Precorrin 5 => Precorrin 6X. Reaction R05219. No gene is listed for this step.
Step 7: Precorrin 6X => Precorrin 6Y. Reaction R05150. No gene is listed for this step.
Step 8: Precorrin 6Y => Precorrin 8X. Reaction R05149. No gene is listed for this step.
Step 9: Precorrin 8X <=> Hydrogenobyrinate (R05177, EC 5.4.99.61). Catalysed by precorrin-8X/cobalt-precorrin-8 methylmutase: CLS_24020.
Step 10: Hydrogenobyrinate => Hydrogenobyrinate a,c diamide. Hydrogenobyrinate + 2 L-Glutamine + 2 ATP + 2 H2O <=> Hydrogenobyrinate a,c diamide + 2 Orthophosphate + 2 L-Glutamate + 2 ADP (R05224, EC 6.3.5.9). Catalysed by cobyrinic acid a,c-diamide synthase: CLS_23930.
Step 11: Hydrogenobyrinate a,c diamide => Cob(II)yrinate a,c diamide. Reaction R05227. No gene is listed for this step.

Reaction sequence 7 (genes listed for only part of it)
Step 1: IMP => N6-(1,2-Dicarboxyethyl)-AMP. GTP + IMP + L-Aspartate <=> GDP + Orthophosphate + N6-(1,2-Dicarboxyethyl)-AMP (R01135, EC 6.3.4.4). Catalysed by adenylosuccinate synthase: CLS_20790.
Step 2: N6-(1,2-Dicarboxyethyl)-AMP => AMP. N6-(1,2-Dicarboxyethyl)-AMP <=> Fumarate + AMP (R01083, EC 4.3.2.2). Catalysed by adenylosuccinate lyase: CLS_20760.
Step 3: AMP => ADP. ATP + AMP <=> 2 ADP (R00127, EC 2.7.4.3). Catalysed by adenylate kinase: CLS_35060.
Step 4: ADP => ATP. Reaction R00331. No gene is listed for this step.

Reaction sequence 8 (genes listed for only part of it)
Step 1: UMP <=> UDP. ATP + UMP <=> ADP + UDP (R00158, EC 2.7.4.22). Catalysed by uridylate kinase: CLS_24320.
Step 2: UDP <=> UTP. Reaction R00156. No gene is listed for this step.
Step 3: UTP => CTP. ATP + UTP + Ammonia <=> ADP + Orthophosphate + CTP (R00571, EC 6.3.4.2). Catalysed by CTP synthase: CLS_18960. Alternatively: ATP + UTP + L-Glutamine + H2O <=> ADP + Orthophosphate + CTP + L-Glutamate (R00573, EC 6.3.4.2). Catalysed by CTP synthase: CLS_18960.
Step 4: CTP <=> CDP. Reaction R00570. No gene is listed for this step.

Reaction sequence 9 (genes listed for only part of it)
Step 1: Tetrahydrofolate => 5,10-Methylenetetrahydrofolate. Reaction R00945. No gene is listed for this step.
Step 2: 5,10-Methylenetetrahydrofolate <=> 5,10-Methenyltetrahydrofolate. 5,10-Methylenetetrahydrofolate + NADP+ <=> 5,10-Methenyltetrahydrofolate + NADPH (R01220, EC 1.5.1.5). Catalysed by methylenetetrahydrofolate dehydrogenase (NADP+) / methenyltetrahydrofolate cyclohydrolase: CLS_33150.
Step 3: 5,10-Methenyltetrahydrofolate <=> 10-Formyltetrahydrofolate. 5,10-Methenyltetrahydrofolate + H2O <=> 10-Formyltetrahydrofolate + H+ (R01655, EC 3.5.4.9). Catalysed by methylenetetrahydrofolate dehydrogenase (NADP+) / methenyltetrahydrofolate cyclohydrolase: CLS_33150; methenyltetrahydrofolate cyclohydrolase: CLS_36920.
Step 4: 10-Formyltetrahydrofolate => Tetrahydrofolate. Tetrahydrofolate + Formate + ATP <=> ADP + Orthophosphate + 10-Formyltetrahydrofolate (R00943, EC 6.3.4.3). Catalysed by formate--tetrahydrofolate ligase: CLS_36930.

Reaction sequence 10 (genes listed for only part of it)
Step 1: Pimeloyl-[acyl-carrier protein] => 8-Amino-7-oxononanoate. Reaction R10124. No gene is listed for this step.
Step 2: New starting compound: Pimeloyl-CoA => 8-Amino-7-oxononanoate. Reaction R03210. No gene is listed for this step.
Step 3: 8-Amino-7-oxononanoate => 7,8-Diaminononanoate. S-Adenosyl-L-methionine + 8-Amino-7-oxononanoate <=> S-Adenosyl-4-methylthio-2-oxobutanoate + 7,8-Diaminononanoate (R03231, EC 2.6.1.62). Catalysed by adenosylmethionine---8-amino-7-oxononanoate aminotransferase: CLS_08480.
Step 4: 7,8-Diaminononanoate => Dethiobiotin. ATP + 7,8-Diaminononanoate + CO2 <=> ADP + Orthophosphate + Dethiobiotin (R03182, EC 6.3.3.3). Catalysed by dethiobiotin synthetase: CLS_08490.
Step 5: Dethiobiotin => Biotin. Dethiobiotin + Sulfur donor + 2 S-Adenosyl-L-methionine + 2 e- + 2 H+ <=> Biotin + 2 L-Methionine + 2 5'-Deoxyadenosine (R01078, EC 2.8.1.6). Catalysed by biotin synthase: CLS_08500, CLS_36010.

Reaction sequence 11 (genes listed for only part of it)
Step 1: Glycine + NAD+ => ADP-5-ethyl-4-methylthiazole-2-carboxylate. Reaction R12026. No gene is listed for this step.
Step 2: ADP-5-ethyl-4-methylthiazole-2-carboxylate => 2-(2-Carboxy-4-methylthiazol-5-yl)ethyl phosphate. Reaction R10711. No gene is listed for this step.
Step 3: New starting compound: Aminoimidazole ribotide => 4-Amino-2-methyl-5-(phosphooxymethyl)pyrimidine. Aminoimidazole ribotide + S-Adenosyl-L-methionine <=> 4-Amino-2-methyl-5-(phosphooxymethyl)pyrimidine + 5'-Deoxyadenosine + L-Methionine + Formate + CO (R03472, EC 4.1.99.17). Catalysed by phosphomethylpyrimidine synthase: CLS_10100.
Step 4: 4-Amino-2-methyl-5-(phosphooxymethyl)pyrimidine => 4-Amino-5-hydroxymethyl-2-methylpyrimidine diphosphate. ATP + 4-Amino-2-methyl-5-(phosphooxymethyl)pyrimidine <=> ADP + 4-Amino-5-hydroxymethyl-2-methylpyrimidine diphosphate (R04509, EC 2.7.4.7). Catalysed by hydroxymethylpyrimidine/phosphomethylpyrimidine kinase: CLS_07230.
Step 5: 4-Amino-5-hydroxymethyl-2-methylpyrimidine diphosphate + 2-(2-Carboxy-4-methylthiazol-5-yl)ethyl phosphate => Thiamin monophosphate. 4-Amino-5-hydroxymethyl-2-methylpyrimidine diphosphate + 2-(2-Carboxy-4-methylthiazol-5-yl)ethyl phosphate <=> Thiamin monophosphate + Diphosphate + CO2 (R10712, EC 2.5.1.3). Catalysed by thiamine-phosphate pyrophosphorylase: CLS_07240, CLS_18500.
Step 6: Thiamin monophosphate => Thiamin diphosphate. Reaction R00617. No gene is listed for this step.

Further reactions
- L-Glutamate => L-Glutamyl-tRNA(Glu). tRNA(Glu) + L-Glutamate + ATP <=> L-Glutamyl-tRNA(Glu) + Diphosphate + AMP (R05578, EC 6.1.1.17). Catalysed by glutamyl-tRNA synthetase: CLS_37920.
- Porphobilinogen => Hydroxymethylbilane. 4 Porphobilinogen + H2O <=> Hydroxymethylbilane + 4 Ammonia (R00084, EC 2.5.1.61). Catalysed by hydroxymethylbilane synthase: CLS_24100.
- Hydroxymethylbilane => Uroporphyrinogen III. Hydroxymethylbilane <=> Uroporphyrinogen III + H2O (R03165, EC 4.2.1.75). Catalysed by uroporphyrinogen III methyltransferase / synthase: CLS_24110.
- Riboflavin => FMN. ATP + Riboflavin <=> ADP + FMN (R00549, EC 2.7.1.26). Catalysed by riboflavin kinase / FMN adenylyltransferase: CLS_08710.
- FMN => FAD. ATP + FMN <=> Diphosphate + FAD (R00161, EC 2.7.7.2). Catalysed by riboflavin kinase / FMN adenylyltransferase: CLS_08710.
- L-Tyrosine => Iminoglycine. L-Tyrosine + S-Adenosyl-L-methionine + Reduced acceptor <=> Iminoglycine + 4-Cresol + 5'-Deoxyadenosine + L-Methionine + Acceptor (R10246, EC 4.1.99.19). Catalysed by 2-iminoacetate synthase: CLS_36020.
- Nicotinate D-ribonucleotide => Deamino-NAD+. ATP + Nicotinate D-ribonucleotide <=> Diphosphate + Deamino-NAD+ (R03005, EC 2.7.7.18). Catalysed by nicotinate-nucleotide adenylyltransferase: CLS_25850.
- Deamino-NAD+ => NAD+. ATP + Deamino-NAD+ + L-Glutamine + H2O <=> AMP + Diphosphate + NAD+ + L-Glutamate (R00257, EC 6.3.5.1). Catalysed by NAD+ synthase (glutamine-hydrolysing): CLS_17360.
- Dihydropteroate => Dihydrofolate. ATP + Dihydropteroate + L-Glutamate <=> ADP + Orthophosphate + Dihydrofolate (R02237, EC 6.3.2.12, 6.3.2.17). Catalysed by dihydrofolate synthase / folylpolyglutamate synthase: CLS_20470.
- Dihydrofolate <=> Tetrahydrofolate. Tetrahydrofolate + NAD+ <=> Dihydrofolate + NADH + H+ (R00936, EC 1.5.1.3). Catalysed by dihydrofolate reductase: CLS_18190.
- Dihydrofolate <=> Tetrahydrofolate. Tetrahydrofolate + NADP+ <=> Dihydrofolate + NADPH + H+ (R00939, EC 1.5.1.3). Catalysed by dihydrofolate reductase: CLS_18190.
- UDP-glucose => UDP-glucuronate. UDP-glucose + H2O + 2 NAD+ <=> UDP-glucuronate + 2 NADH + 2 H+ (R00286, EC 1.1.1.22). Catalysed by UDPglucose 6-dehydrogenase: CLS_25730.
- 2-Oxo-3-hydroxy-4-phosphobutanoate <=> O-Phospho-4-hydroxy-L-threonine. O-Phospho-4-hydroxy-L-threonine + 2-Oxoglutarate <=> 2-Oxo-3-hydroxy-4-phosphobutanoate + L-Glutamate (R05085, EC 2.6.1.52). Catalysed by phosphoserine aminotransferase: CLS_14100.
- 2-Dehydropantoate => (R)-Pantoate. (R)-Pantoate + NADP+ <=> 2-Dehydropantoate + NADPH + H+ (R02472, EC 1.1.1.169). Catalysed by 2-dehydropantoate 2-reductase: CLS_18340.
- Thiamine => Thiamin diphosphate. ATP + Thiamine <=> AMP + Thiamin diphosphate (R00619, EC 2.7.6.2). Catalysed by thiamine pyrophosphokinase: CLS_27030.
- L-Valine <=> 3-Methyl-2-oxobutanoic acid. L-Valine + 2-Oxoglutarate <=> 3-Methyl-2-oxobutanoic acid + L-Glutamate (R01214, EC 2.6.1.42). Catalysed by branched-chain amino acid aminotransferase: CLS_28610.
- (8S)-3',8-Cyclo-7,8-dihydroguanosine 5'-triphosphate => Precursor Z. (8S)-3',8-Cyclo-7,8-dihydroguanosine 5'-triphosphate + H2O <=> Precursor Z + Diphosphate (R11372, EC 4.6.1.17). Catalysed by cyclic pyranopterin monophosphate synthase: CLS_11940.
- 8-Amino-7-(carboxyamino)nonanoate => Dethiobiotin. 8-Amino-7-(carboxyamino)nonanoate + ATP <=> Dethiobiotin + ADP + Orthophosphate (R12934, EC 6.3.3.3). Catalysed by dethiobiotin synthetase: CLS_08490.
- 4-Methyl-5-(2-phosphooxyethyl)thiazole + 4-Amino-5-hydroxymethyl-2-methylpyrimidine diphosphate => Thiamin monophosphate. 4-Amino-5-hydroxymethyl-2-methylpyrimidine diphosphate + 4-Methyl-5-(2-phosphooxyethyl)thiazole <=> Diphosphate + Thiamin monophosphate (R03223, EC 2.5.1.3). Catalysed by thiamine-phosphate pyrophosphorylase: CLS_07240, CLS_18500.
- NAD+ => NADP+. ATP + NAD+ <=> ADP + NADP+ (R00104, EC 2.7.1.23). Catalysed by NAD+ kinase: CLS_13380.
- Dihydrofolate <=> Folate. Dihydrofolate + NAD+ <=> Folate + NADH + H+ (R02235, EC 1.5.1.3). Catalysed by dihydrofolate reductase: CLS_18190.
- Folate => Tetrahydrofolate. Tetrahydrofolate + 2 NAD+ <=> Folate + 2 NADH + 2 H+ (R00937, EC 1.5.1.3). Catalysed by dihydrofolate reductase: CLS_18190.
- Tetrahydrofolate <=> THF-L-glutamate. ATP + Tetrahydrofolate + L-Glutamate <=> ADP + Orthophosphate + THF-L-glutamate (R00942, EC 6.3.2.17). Catalysed by dihydrofolate synthase / folylpolyglutamate synthase: CLS_20470.
- Folate => Tetrahydrofolate. Tetrahydrofolate + 2 NADP+ <=> Folate + 2 NADPH + 2 H+ (R00940, EC 1.5.1.3). Catalysed by dihydrofolate reductase: CLS_18190.
- Dihydrofolate <=> Folate. Dihydrofolate + NADP+ <=> Folate + NADPH + H+ (R02236, EC 1.5.1.3). Catalysed by dihydrofolate reductase: CLS_18190.
- UDP-glucuronate <=> UDP-D-galacturonate (R01385, EC 5.1.3.6). Catalysed by UDP-glucuronate 4-epimerase: CLS_25740.
- Thiamine => 5-(2-Hydroxyethyl)-4-methylthiazole + 4-Amino-5-hydroxymethyl-2-methylpyrimidine. Thiamine + H2O <=> 4-Amino-5-hydroxymethyl-2-methylpyrimidine + 5-(2-Hydroxyethyl)-4-methylthiazole + H+ (R02133, EC 3.5.99.2). Catalysed by thiaminase (transcriptional activator TenA): CLS_07220.
- 4-Amino-5-hydroxymethyl-2-methylpyrimidine => 4-Amino-2-methyl-5-(phosphooxymethyl)pyrimidine. ATP + 4-Amino-5-hydroxymethyl-2-methylpyrimidine <=> ADP + 4-Amino-2-methyl-5-(phosphooxymethyl)pyrimidine (R03471, EC 2.7.1.49). Catalysed by hydroxymethylpyrimidine/phosphomethylpyrimidine kinase: CLS_07230.
- 5-(2-Hydroxyethyl)-4-methylthiazole => 4-Methyl-5-(2-phosphooxyethyl)thiazole. ATP + 5-(2-Hydroxyethyl)-4-methylthiazole <=> ADP + 4-Methyl-5-(2-phosphooxyethyl)thiazole (R04448, EC 2.7.1.50). Catalysed by hydroxyethylthiazole kinase: CLS_18490.
- Pyridoxal <=> Pyridoxal phosphate. ATP + Pyridoxal <=> ADP + Pyridoxal phosphate (R00174, EC 2.7.1.35). Catalysed by pyridoxine kinase: CLS_27010, CLS_33420.
- Nicotinamide => Nicotinate. Nicotinamide + H2O <=> Nicotinate + Ammonia (R01268, EC 3.5.1.19). Catalysed by nicotinamidase/pyrazinamidase: CLS_28930.
- Cob(I)alamin => Cobamide coenzyme. ATP + Cob(I)alamin <=> Triphosphate + Cobamide coenzyme (R01492, EC 2.5.1.17). Catalysed by cob(I)alamin adenosyltransferase: CLS_20680, CLS_37940.
- Pyridoxine <=> Pyridoxine phosphate. ATP + Pyridoxine <=> ADP + Pyridoxine phosphate (R01909, EC 2.7.1.35). Catalysed by pyridoxine kinase: CLS_27010, CLS_33420.
- L-Cysteine => [Enzyme]-S-sulfanylcysteine. [Enzyme]-cysteine + L-Cysteine <=> [Enzyme]-S-sulfanylcysteine + L-Alanine (R07460, EC 2.8.1.7). Catalysed by cysteine desulfurase: CLS_15060.
- 7,8-Dihydrobiopterin => Tetrahydrobiopterin. Tetrahydrobiopterin + NADP+ <=> 7,8-Dihydrobiopterin + NADPH + H+ (R11765, EC 1.5.1.3). Catalysed by dihydrofolate reductase: CLS_18190.
- THF-polyglutamate <=> THF-polyglutamate. ATP + THF-polyglutamate(n) + L-Glutamate <=> ADP + Orthophosphate + THF-polyglutamate(n+1) (R04241, EC 6.3.2.17). Catalysed by dihydrofolate synthase / folylpolyglutamate synthase: CLS_20470.

This pathway is Biosynthesis of cofactors - Clostridium cf. saccharolyticum K10.
KEGG pathway cso01240
Class: Pathway map

Modules complete in this genome
- De novo pyrimidine biosynthesis, glutamine (+ PRPP) => UMP (M00051)
- Coenzyme A biosynthesis, pantothenate => CoA (M00120)
